One subsystem of Prokaryote_Universal (emmamglass/reconstructor), a genome-scale metabolic model of an organism or community that the file does not name: 11 reactions.
The model file names no subsystems; reactions are grouped by the subsystem or pathway that their identifiers have in BiGG, VMH, KEGG or MetaCyc, so a group may be only a fragment of its pathway.

- (4S,5R,6E,8E,10Z,13Z,15E,17R,19Z)-4,5,17-trihydroxydocosa-6,8,10,13,15,19-hexaenoate -> H2O + 4,5-epoxy-17R-hydroxy-6E,8E,10Z,13Z,15E19Z-docosahexaenoate in the cytosol. rxn42842_c, no gene assigned.
- 7S,16R,17R-trihydroxy-4Z,8E,10Z,12E,14E,19Z-docosahexaenoate -> H2O + 7(8)-epoxy-17R-hydroxy-docosahexaenoate in the cytosol. rxn43886_c, no gene assigned.
- H2O + CPD-17355 <-> H+ + Docosahexaenoic acid + RH in the cytosol. rxn44669_c, no gene assigned.
- O2 + Docosahexaenoic acid -> (4Z,7E,10Z,13Z,15Z,17R,19Z)-17-hydroperoxydocosa 4,7,10,13,15,19-hexaenoate in the cytosol. rxn48241_c, no gene assigned.
- NADPH + H+ + (4Z,7E,10Z,13Z,15Z,17R,19Z)-17-hydroperoxydocosa 4,7,10,13,15,19-hexaenoate -> H2O + NADP + (17R)-hydroxydocosahexaenoate in the cytosol. rxn42707_c, no gene assigned.
- O2 + (17R)-hydroxydocosahexaenoate -> (4S,17R)-17-hydroxy-4-hydroperoxydocosahexaenoate in the cytosol. rxn41901_c, no gene assigned.
- (4S,17R)-17-hydroxy-4-hydroperoxydocosahexaenoate -> H2O + 4,5-epoxy-17R-hydroxy-6E,8E,10Z,13Z,15E19Z-docosahexaenoate in the cytosol. rxn47491_c, no gene assigned.
- O2 + (17R)-hydroxydocosahexaenoate -> (4Z,7S,8E,10Z,13Z,15E,17R,19Z)-17-hydroxy-7-hydroperoxydocosa-4,8,10,13,15,19-hexaenoate in the cytosol. rxn42667_c, no gene assigned.
- (4Z,7S,8E,10Z,13Z,15E,17R,19Z)-17-hydroxy-7-hydroperoxydocosa-4,8,10,13,15,19-hexaenoate -> H2O + 7(8)-epoxy-17R-hydroxy-docosahexaenoate in the cytosol. rxn48358_c, no gene assigned.
- (4S,5Z,7E,9E,11R,13Z,15E,17R,19Z)-4,11,17-trihydroxydocosa-5,7,9,13,15,19-hexaenoate -> H2O + 4,5-epoxy-17R-hydroxy-6E,8E,10Z,13Z,15E19Z-docosahexaenoate in the cytosol. rxn45292_c, no gene assigned.
- (4Z,7S,8R,9E,11E,13Z,15E,17R,19Z)-7,8,17-trihydroxydocosa-4,9,11,13,15,19-hexaenoate -> H2O + 7(8)-epoxy-17R-hydroxy-docosahexaenoate in the cytosol. rxn46167_c, no gene assigned.

Subsystem: aspirin triggered resolvin D biosynthesis